Folate Metabolism in an organism or community that the file does not name
Subsystem of iRH830_sap_KO_aspta.smbl (St659/SodalisFBAEvolution), a genome-scale metabolic model of an organism or community that the file does not name. It holds 8 reactions.
The model file names no subsystems; reactions are grouped by the subsystem or pathway that their identifiers have in BiGG, VMH, KEGG or MetaCyc, so a group may be only a fragment of its pathway.

1. Glycolaldehyde dehydrogenase, EC 1.2.1.21
   Glycolaldehyde + H2O + Nicotinamide adenine dinucleotide => Glycolate C2H3O3 + 2 H+ + Nicotinamide adenine dinucleotide - reduced  (cytosol)

2. Aminomethyltransferase, EC 2.1.2.10
   5-Formyltetrahydrofolate + H+ => H2O + 5,10-Methenyltetrahydrofolate  (cytosol)

3. Methenyltetrahydrofolate cyclohydrolase, EC 1.5.1.15, 3.5.4.9
   H2O + 5,10-Methenyltetrahydrofolate <=> 10-Formyltetrahydrofolate  (cytosol)

4. Formyltetrahydrofolate deformylase, EC 3.5.1.10
   10-Formyltetrahydrofolate + H2O => Formate + H+ + 5,6,7,8-Tetrahydrofolate  (cytosol)

5. Glycine Cleavage System, EC 1.4.4.2, 1.8.1.4, 2.1.2.10
   Glycine + Nicotinamide adenine dinucleotide + 5,6,7,8-Tetrahydrofolate => CO2 + 5,10-Methylenetetrahydrofolate + Nicotinamide adenine dinucleotide - reduced + Ammonium  (cytosol)

6. Methylenetetrahydrofolate dehydrogenase (NADP), EC 1.5.1.5
   5,10-Methylenetetrahydrofolate + Nicotinamide adenine dinucleotide phosphate <=> 5,10-Methenyltetrahydrofolate + Nicotinamide adenine dinucleotide phosphate - reduced  (cytosol)

7. Tetrahydrofolate aminomethyltransferase, EC 2.1.2.10
   H2O + 5,10-Methenyltetrahydrofolate => 5-Formyltetrahydrofolate + H+  (cytosol)

8. 5,10-methylenetetrahydrofolate reductase (NADH), EC 1.5.1.20
   2 H+ + 5,10-Methylenetetrahydrofolate + Nicotinamide adenine dinucleotide - reduced => 5-Methyltetrahydrofolate + Nicotinamide adenine dinucleotide  (cytosol)